One subsystem of filtered-Reactions.tbl (DriesClose/Validation-PaRMMoSaHN), a genome-scale metabolic model of an organism or community that the file does not name: 5 reactions and 6 genes.

reaction | equation | compartment | EC | gene rule | PMID
hydrogen-carbonate:L-glutamine amido-ligase (ADP-forming, carbamate-phosphorylating) | H2O + 2 ATP + L-Glutamine + H2CO3 => 2 H+ + 2 ADP + Phosphate + L-Glutamate + Carbamoylphosphate | cytosol | 6.3.5.5, 2.7.2.9 | (KMAKEL_05115 or KMAKEL_12710) and KMAKEL_05120 | -
Carbamoyl-phosphate:L-aspartate carbamoyltransferase | Carbamoylphosphate + L-Aspartate <=> H+ + Phosphate + N-Carbamoyl-L-aspartate | cytosol | 2.1.3.2 | KMAKEL_01635 | -
(S)-Dihydroorotate amidohydrolase | H2O + S-Dihydroorotate <=> H+ + N-Carbamoyl-L-aspartate | cytosol | 3.5.2.3 | KMAKEL_02065 | -
(S)-dihydroorotate:NAD+ oxidoreductase | NAD + S-Dihydroorotate => H+ + NADH + Orotate | cytosol | 1.3.1.14 | KMAKEL_02050 | -
rxn07456 | NH3 + 2 ATP + H2CO3 => 2 H+ + 2 ADP + Phosphate + Carbamoylphosphate | cytosol | 6.3.5.5, 2.7.2.9 | (KMAKEL_05115 or KMAKEL_12710) and KMAKEL_05120 | -

Genes: KMAKEL_05115, KMAKEL_12710, KMAKEL_05120, KMAKEL_01635, KMAKEL_02050, KMAKEL_02065

Subsystem: UMP biosynthesis III